# Biosynthesis of nucleotide sugars - Pseudomonas viciae
KEGG pathway pvk01250
Organism: Pseudomonas viciae (Prokaryotes > Bacteria > other Gammaproteobacteria > Pseudomonas)
Projected from a reference pathway through KEGG orthologs, so not all of it need apply to this organism.
Class: Pathway map

## UDP-MurNAc biosynthesis, Fru-6P => UDP-MurNAc (module M00995, complete in this genome)
1. D-Fructose 6-phosphate => D-Glucosamine 6-phosphate. L-Glutamine + D-Fructose 6-phosphate <=> L-Glutamate + D-Glucosamine 6-phosphate (R00768, EC 2.6.1.16). Catalysed by glutamine---fructose-6-phosphate transaminase (isomerizing): glmS (EPZ47_29795).
2. D-Glucosamine 6-phosphate => alpha-D-Glucosamine 1-phosphate. alpha-D-Glucosamine 1-phosphate <=> D-Glucosamine 6-phosphate (R02060, EC 5.4.2.10). Catalysed by phosphoglucosamine mutase: EPZ47_04075.
3. alpha-D-Glucosamine 1-phosphate => N-Acetyl-alpha-D-glucosamine 1-phosphate. Acetyl-CoA + alpha-D-Glucosamine 1-phosphate <=> CoA + N-Acetyl-alpha-D-glucosamine 1-phosphate (R05332, EC 2.3.1.157). Catalysed by bifunctional UDP-N-acetylglucosamine pyrophosphorylase / glucosamine-1-phosphate N-acetyltransferase: glmU (EPZ47_29805).
4. N-Acetyl-alpha-D-glucosamine 1-phosphate => UDP-N-acetyl-alpha-D-glucosamine. UTP + N-Acetyl-alpha-D-glucosamine 1-phosphate <=> Diphosphate + UDP-N-acetyl-alpha-D-glucosamine (R00416, EC 2.7.7.23). Catalysed by bifunctional UDP-N-acetylglucosamine pyrophosphorylase / glucosamine-1-phosphate N-acetyltransferase: glmU.
5. UDP-N-acetyl-alpha-D-glucosamine => UDP-N-acetyl-3-(1-carboxyvinyl)-D-glucosamine. Phosphoenolpyruvate + UDP-N-acetyl-alpha-D-glucosamine <=> UDP-N-acetyl-3-(1-carboxyvinyl)-D-glucosamine + Orthophosphate (R00660, EC 2.5.1.7). Catalysed by UDP-N-acetylglucosamine 1-carboxyvinyltransferase: murA (EPZ47_04560).
6. UDP-N-acetyl-3-(1-carboxyvinyl)-D-glucosamine => UDP-N-acetylmuramate. UDP-N-acetylmuramate + NAD+ <=> UDP-N-acetyl-3-(1-carboxyvinyl)-D-glucosamine + NADH + H+ (R03191, EC 1.3.1.98). Catalysed by UDP-N-acetylmuramate dehydrogenase: EPZ47_20570. Alternatively: UDP-N-acetylmuramate + NADP+ <=> UDP-N-acetyl-3-(1-carboxyvinyl)-D-glucosamine + NADPH + H+ (R03192, EC 1.3.1.98). Catalysed by UDP-N-acetylmuramate dehydrogenase: EPZ47_20570.

## CMP-KDO biosynthesis, ribulose-5P => CMP-KDO (module M00063, complete in this genome)
1. D-Ribulose 5-phosphate => D-Arabinose 5-phosphate. D-Arabinose 5-phosphate <=> D-Ribulose 5-phosphate (R01530, EC 5.3.1.13). Catalysed by arabinose-5-phosphate isomerase: EPZ47_04525.
2. D-Arabinose 5-phosphate => 3-Deoxy-D-manno-octulosonate 8-phosphate. 3-Deoxy-D-manno-octulosonate 8-phosphate + Orthophosphate <=> Phosphoenolpyruvate + D-Arabinose 5-phosphate + H2O (R03254, EC 2.5.1.55). Catalysed by 2-dehydro-3-deoxyphosphooctonate aldolase (KDO 8-P synthase): kdsA (EPZ47_05855).
3. 3-Deoxy-D-manno-octulosonate 8-phosphate => 3-Deoxy-D-manno-octulosonate. 3-Deoxy-D-manno-octulosonate 8-phosphate + H2O <=> 3-Deoxy-D-manno-octulosonate + Orthophosphate (R03350, EC 3.1.3.45). Catalysed by 3-deoxy-D-manno-octulosonate 8-phosphate phosphatase (KDO 8-P phosphatase): EPZ47_04520.
4. 3-Deoxy-D-manno-octulosonate => CMP-3-deoxy-D-manno-octulosonate. CTP + 3-Deoxy-D-manno-octulosonate <=> Diphosphate + CMP-3-deoxy-D-manno-octulosonate (R03351, EC 2.7.7.38). Catalysed by 3-deoxy-manno-octulosonate cytidylyltransferase (CMP-KDO synthetase): EPZ47_20580.

## dTDP-L-Rha biosynthesis, Glc-1P => dTDP-L-Rha (module M00793, complete in this genome)
1. D-Glucose 1-phosphate => dTDP-glucose. dTTP + D-Glucose 1-phosphate <=> Diphosphate + dTDP-glucose (R02328, EC 2.7.7.24). Catalysed by glucose-1-phosphate thymidylyltransferase: rfbA (EPZ47_01415).
2. dTDP-glucose => dTDP-4-oxo-6-deoxy-D-glucose. dTDP-glucose <=> dTDP-4-oxo-6-deoxy-D-glucose + H2O (R06513, EC 4.2.1.46). Catalysed by dTDP-glucose 4,6-dehydratase: rfbB (EPZ47_01420).
3. dTDP-4-oxo-6-deoxy-D-glucose <=> dTDP-4-dehydro-beta-L-rhamnose (R06514, EC 5.1.3.13). Catalysed by dTDP-4-dehydrorhamnose 3,5-epimerase: rfbC (EPZ47_01410).
4. dTDP-4-dehydro-beta-L-rhamnose => dTDP-L-rhamnose. dTDP-L-rhamnose + NADP+ <=> dTDP-4-dehydro-beta-L-rhamnose + NADPH + H+ (R02777, EC 1.1.1.133). Catalysed by dTDP-4-dehydrorhamnose reductase: rfbD (EPZ47_01405), EPZ47_26545.

## UDP-L-FucNAc biosynthesis, UDP-GlcNAc => UDP-L-FucNAc (module M00923, complete in this genome)
1. UDP-N-acetyl-alpha-D-glucosamine => UDP-2-acetamido-2,6-dideoxy-beta-L-arabino-hexos-4-ulose. UDP-N-acetyl-alpha-D-glucosamine <=> UDP-2-acetamido-2,6-dideoxy-beta-L-arabino-hexos-4-ulose + H2O (R09697, EC 4.2.1.115). Catalysed by UDP-N-acetylglucosamine 4,6-dehydratase: EPZ47_08535.
2. UDP-2-acetamido-2,6-dideoxy-beta-L-arabino-hexos-4-ulose <=> UDP-2-acetamido-2,6-dideoxy-beta-L-lyxo-4-hexulose (R12553, EC 1.1.1.367). Catalysed by UDP-2-acetamido-2,6-beta-L-arabino-hexul-4-ose reductase: EPZ47_08540.
3. UDP-2-acetamido-2,6-dideoxy-beta-L-lyxo-4-hexulose => UDP-2-acetamido-2,6-dideoxy-beta-L-talose. UDP-2-acetamido-2,6-dideoxy-beta-L-lyxo-4-hexulose + NADPH + H+ <=> UDP-2-acetamido-2,6-dideoxy-beta-L-talose + NADP+ (R12552, EC 1.1.1.367). Catalysed by UDP-2-acetamido-2,6-beta-L-arabino-hexul-4-ose reductase: EPZ47_08540.
4. UDP-2-acetamido-2,6-dideoxy-beta-L-talose <=> UDP-N-acetyl-beta-L-fucosamine (R10676, EC 5.1.3.28). Catalysed by UDP-N-acetyl-L-fucosamine synthase: EPZ47_08545.

## UDP-MurNAc biosynthesis, anhMurNAc => UDP-MurNAc (module M00996, complete in this genome)
1. 1,6-Anhydro-N-acetyl-beta-muramate => N-Acetylmuramic acid 6-phosphate. ATP + 1,6-Anhydro-N-acetyl-beta-muramate + H2O <=> ADP + N-Acetylmuramic acid 6-phosphate (R12755, EC 2.7.1.170). Catalysed by anhydro-N-acetylmuramic acid kinase: EPZ47_26930.
2. N-Acetylmuramic acid 6-phosphate => N-Acetylmuramate. N-Acetylmuramic acid 6-phosphate + H2O <=> N-Acetylmuramate + Orthophosphate (R11785, EC 3.1.3.105). Catalysed by N-acetyl-D-muramate 6-phosphate phosphatase: mupP (EPZ47_08360).
3. N-Acetylmuramate => N-Acetylmuramic acid alpha-1-phosphate. N-Acetylmuramate + ATP <=> N-Acetylmuramic acid alpha-1-phosphate + ADP (R11024, EC 2.7.1.221). Catalysed by N-acetylmuramate 1-kinase: EPZ47_27080.
4. N-Acetylmuramic acid alpha-1-phosphate => UDP-N-acetylmuramate. N-Acetylmuramic acid alpha-1-phosphate + UTP <=> UDP-N-acetylmuramate + Diphosphate (R11025, EC 2.7.7.99). Catalysed by N-acetyl-alpha-D-muramate 1-phosphate uridylyltransferase: EPZ47_27075.

## UDP-Glc biosynthesis, Glc => UDP-Glc (module M00549, complete in this genome)
1. alpha-D-Glucose => alpha-D-Glucose 6-phosphate. ATP + alpha-D-Glucose <=> ADP + alpha-D-Glucose 6-phosphate (R01786, EC 2.7.1.2). Catalysed by glucokinase: EPZ47_06605.
2. alpha-D-Glucose 6-phosphate => D-Glucose 1-phosphate. D-Glucose 1-phosphate <=> alpha-D-Glucose 6-phosphate (R00959, EC 5.4.2.2). Catalysed by phosphoglucomutase: EPZ47_15220; phosphomannomutase / phosphoglucomutase: EPZ47_28980.
3. D-Glucose 1-phosphate => UDP-glucose. UTP + D-Glucose 1-phosphate <=> Diphosphate + UDP-glucose (R00289, EC 2.7.7.9). Catalysed by UTP--glucose-1-phosphate uridylyltransferase: galU (EPZ47_11795).

## UDP-QuiNAc biosynthesis, UDP-GlcNAc => UDP-QuiNAc (module M01009, complete in this genome)
1. UDP-N-acetyl-alpha-D-glucosamine => UDP-2-acetamido-4-dehydro-2,6-dideoxyglucose. UDP-N-acetyl-alpha-D-glucosamine <=> UDP-2-acetamido-4-dehydro-2,6-dideoxyglucose + H2O (R10266, EC 4.2.1.135). Catalysed by UDP-N-acetylglucosamine 4,6-dehydratase: EPZ47_08565.
2. UDP-2-acetamido-4-dehydro-2,6-dideoxyglucose => UDP-2-acetamido-2,6-dideoxy-alpha-D-glucose. UDP-2-acetamido-4-dehydro-2,6-dideoxyglucose + NADPH + H+ <=> UDP-2-acetamido-2,6-dideoxy-alpha-D-glucose + NADP+ (R12556, EC 1.1.1.426). Catalysed by UDP-N-acetyl-alpha-D-quinovosamine dehydrogenase: EPZ47_08555. Alternatively: UDP-2-acetamido-4-dehydro-2,6-dideoxyglucose + NADH + H+ <=> UDP-2-acetamido-2,6-dideoxy-alpha-D-glucose + NAD+ (R12760, EC 1.1.1.426). Catalysed by UDP-N-acetyl-alpha-D-quinovosamine dehydrogenase: EPZ47_08555.

## GDP-Man biosynthesis, Fru-6P => GDP-Man (module M01000, complete in this genome)
1. D-Fructose 6-phosphate <=> D-Mannose 6-phosphate. D-Mannose 6-phosphate <=> D-Fructose 6-phosphate (R00772, EC 5.3.1.8). Catalysed by mannose-1-phosphate guanylyltransferase / mannose-6-phosphate isomerase: EPZ47_24390.
2. D-Mannose 6-phosphate <=> D-Mannose 1-phosphate (R01818, EC 5.4.2.8). Catalysed by phosphomannomutase / phosphoglucomutase: EPZ47_28980.
3. D-Mannose 1-phosphate => GDP-mannose. GTP + D-Mannose 1-phosphate <=> Diphosphate + GDP-mannose (R00885, EC 2.7.7.13). Catalysed by mannose-1-phosphate guanylyltransferase / mannose-6-phosphate isomerase: EPZ47_24390.

## UDP-GlcA/GalA biosynthesis, UDP-Glc => UDP-GlcA => UDP-GalA (module M00999, complete in this genome)
1. UDP-glucose => UDP-glucuronate. UDP-glucose + H2O + 2 NAD+ <=> UDP-glucuronate + 2 NADH + 2 H+ (R00286, EC 1.1.1.22). Catalysed by UDPglucose 6-dehydrogenase: EPZ47_14515, EPZ47_19145.
2. UDP-glucuronate <=> UDP-D-galacturonate (R01385, EC 5.1.3.6). Catalysed by UDP-glucuronate 4-epimerase: EPZ47_14455, EPZ47_19150.

## ADP-LDmanHep biosynthesis, sedoheptulose-7P => ADP-LDmanHep (module M00064, partly present)
1. Sedoheptulose 7-phosphate <=> D-glycero-beta-D-manno-Heptose 7-phosphate (R05645, EC 5.3.1.28). Catalysed by D-sedoheptulose 7-phosphate isomerase: EPZ47_24560.
2. D-glycero-beta-D-manno-Heptose 7-phosphate => D-glycero-beta-D-manno-Heptose 1,7-bisphosphate. ATP + D-glycero-beta-D-manno-Heptose 7-phosphate <=> ADP + D-glycero-beta-D-manno-Heptose 1,7-bisphosphate (R05646, EC 2.7.1.167). Catalysed by D-beta-D-heptose 7-phosphate kinase / D-beta-D-heptose 1-phosphate adenosyltransferase: hldE (EPZ47_02495).
3. D-glycero-beta-D-manno-Heptose 1,7-bisphosphate => D-glycero-beta-D-manno-Heptose 1-phosphate. D-glycero-beta-D-manno-Heptose 1,7-bisphosphate + H2O <=> D-glycero-beta-D-manno-Heptose 1-phosphate + Orthophosphate (R05647, EC 3.1.3.82). Catalysed by D-glycero-D-manno-heptose 1,7-bisphosphate phosphatase: EPZ47_00045.
4. D-glycero-beta-D-manno-Heptose 1-phosphate => ADP-D-glycero-beta-D-manno-heptose. ATP + D-glycero-beta-D-manno-Heptose 1-phosphate <=> Diphosphate + ADP-D-glycero-beta-D-manno-heptose (R05644, EC 2.7.7.70). Catalysed by D-beta-D-heptose 7-phosphate kinase / D-beta-D-heptose 1-phosphate adenosyltransferase: hldE.
5. ADP-D-glycero-beta-D-manno-heptose => ADP-L-glycero-beta-D-manno-heptose. Reaction R05176. No gene is listed for this step.

## GDP-DDmanHep biosynthesis, sedoheptulose-7P => GDP-DDmanHep (module M01028, partly present)
1. Sedoheptulose 7-phosphate <=> D-glycero-alpha-D-manno-Heptose 7-phosphate (R09769, EC 5.3.1.28). Catalysed by D-sedoheptulose 7-phosphate isomerase: EPZ47_24560.
2. D-glycero-alpha-D-manno-Heptose 7-phosphate => D-glycero-alpha-D-manno-Heptose 1,7-bisphosphate. Reaction R09770. No gene is listed for this step.
3. D-glycero-alpha-D-manno-Heptose 1,7-bisphosphate => D-glycero-alpha-D-manno-Heptose 1-phosphate. D-glycero-alpha-D-manno-Heptose 1,7-bisphosphate + H2O <=> D-glycero-alpha-D-manno-Heptose 1-phosphate + Orthophosphate (R09771, EC 3.1.3.83). Catalysed by D-glycero-D-manno-heptose 1,7-bisphosphate phosphatase: EPZ47_00045.
4. D-glycero-alpha-D-manno-Heptose 1-phosphate => GDP-D-glycero-alpha-D-manno-heptose. Reaction R09772. No gene is listed for this step.

## UDP-GalNAcA biosynthesis, UDP-GlcNAc => UDP-GalNAcA (module M01036, partly present)
1. UDP-N-acetyl-alpha-D-glucosamine => UDP-N-acetyl-2-amino-2-deoxy-D-glucuronate. UDP-N-acetyl-alpha-D-glucosamine + 2 NAD+ + H2O <=> UDP-N-acetyl-2-amino-2-deoxy-D-glucuronate + 2 NADH + 2 H+ (R00421, EC 1.1.1.136). Catalysed by UDP-N-acetyl-D-glucosamine/UDP-N-acetyl-D-galactosamine dehydrogenase: EPZ47_17305.
2. UDP-N-acetyl-2-amino-2-deoxy-D-glucuronate <=> UDP-N-acetyl-D-galactosaminuronic acid. Reaction R08706. No gene is listed for this step.
3. From the substrate of step 1: UDP-N-acetyl-alpha-D-glucosamine <=> UDP-N-acetyl-D-galactosamine. Reaction R00418. No gene is listed for this step.
4. UDP-N-acetyl-D-galactosamine => UDP-N-acetyl-D-galactosaminuronic acid. UDP-N-acetyl-D-galactosamine + 2 NAD+ + H2O <=> UDP-N-acetyl-D-galactosaminuronic acid + 2 NADH + 2 H+ (R06894, EC 1.1.1.-). Catalysed by UDP-N-acetyl-D-glucosamine/UDP-N-acetyl-D-galactosamine dehydrogenase: EPZ47_17305.

## Further reactions
* CDP-4-dehydro-6-deoxy-D-glucose => CDP-4-dehydro-3,6-dideoxy-D-glucose. CDP-4-dehydro-3,6-dideoxy-D-glucose + NAD+ + H2O <=> CDP-4-dehydro-6-deoxy-D-glucose + NADH + H+ (R03391, EC 1.17.1.1). Catalysed by CDP-4-dehydro-6-deoxyglucose reductase, E3: EPZ47_28560.
* CDP-4-dehydro-6-deoxy-D-glucose => CDP-4-dehydro-3,6-dideoxy-D-glucose. CDP-4-dehydro-3,6-dideoxy-D-glucose + NADP+ + H2O <=> CDP-4-dehydro-6-deoxy-D-glucose + NADPH + H+ (R03392, EC 1.17.1.1). Catalysed by CDP-4-dehydro-6-deoxyglucose reductase, E3: EPZ47_28560.
* N,N'-Diacetyllegionaminate => CMP-N,N'-diacetyllegionaminate. CTP + N,N'-Diacetyllegionaminate <=> CMP-N,N'-diacetyllegionaminate + Diphosphate (R10182, EC 2.7.7.82). Catalysed by CMP-N,N'-diacetyllegionaminic acid synthase: EPZ47_08515.
* UDP-N-acetyl-alpha-D-glucosamine <=> UDP-N-acetyl-D-mannosamine (R00420, EC 5.1.3.14). Catalysed by UDP-N-acetylglucosamine 2-epimerase (non-hydrolysing): EPZ47_13815.
* UDP-glucose <=> UDP-alpha-D-galactose (R00291, EC 5.1.3.2). Catalysed by UDP-glucose 4-epimerase: EPZ47_26540.
* GDP-mannose => GDP-D-mannuronate. GDP-mannose + H2O + 2 NAD+ <=> GDP-D-mannuronate + 2 NADH + 2 H+ (R00880, EC 1.1.1.132). Catalysed by GDP-mannose 6-dehydrogenase: EPZ47_24330.
* alpha-D-Glucose 6-phosphate <=> D-Fructose 6-phosphate (R13199, EC 5.3.1.9). Catalysed by glucose-6-phosphate isomerase: EPZ47_25255.
* N-Acetyl-D-glucosamine => N-Acetyl-alpha-D-glucosamine 1-phosphate. N-Acetyl-D-glucosamine + ATP <=> N-Acetyl-alpha-D-glucosamine 1-phosphate + ADP (R08968, EC 2.7.1.162, 2.7.1.-). Catalysed by N-acetylmuramate 1-kinase: EPZ47_27080.
* D-Fructose => D-Fructose 6-phosphate. ATP + D-Fructose <=> ADP + D-Fructose 6-phosphate (R00760, EC 2.7.1.4). Catalysed by fructokinase: EPZ47_13605.

## Modules complete in this genome
* CMP-KDO biosynthesis, ribulose-5P => CMP-KDO (M00063)
* UDP-Glc biosynthesis, Glc => UDP-Glc (M00549)
* dTDP-L-Rha biosynthesis, Glc-1P => dTDP-L-Rha (M00793)
* UDP-L-FucNAc biosynthesis, UDP-GlcNAc => UDP-L-FucNAc (M00923)
* UDP-GlcNAc biosynthesis, prokaryotes, Fru-6P => UDP-GlcNAc (M00909)
* UDP-MurNAc biosynthesis, Fru-6P => UDP-MurNAc (M00995)
* UDP-GlcA/GalA biosynthesis, UDP-Glc => UDP-GlcA => UDP-GalA (M00999)
* UDP-QuiNAc biosynthesis, UDP-GlcNAc => UDP-QuiNAc (M01009)
* UDP-MurNAc biosynthesis, anhMurNAc => UDP-MurNAc (M00996)
* GDP-Man biosynthesis, Fru-6P => GDP-Man (M01000)
